Acidaminococcus intestini RyC MR95 (petemeng/metagenomics-best-practices): Exchange/demand reaction
Organism: Acidaminococcus intestini
13 reactions and 107 genes.
The model file names no subsystems; reactions are grouped by the subsystem or pathway that their identifiers have in BiGG, VMH, KEGG or MetaCyc, so a group may be only a fragment of its pathway.

1. Demand for ATP, Cytosolic
   ATP + H2O → ADP + H+ + phosphate  (cytosol)

2. DNA replication
   → DNA replication  (cytosol)
   Genes: 568816.8.peg.10 and 568816.8.peg.7 and 568816.8.peg.2137 and 568816.8.peg.689 and 568816.8.peg.522 and (568816.8.peg.1583 or 568816.8.peg.1642) and 568816.8.peg.645 and 568816.8.peg.158 and 568816.8.peg.1153 and 568816.8.peg.1012 and 568816.8.peg.1154 and 568816.8.peg.1159 and 568816.8.peg.1 and 568816.8.peg.1790 and (568816.8.peg.1266 or 568816.8.peg.493) and 568816.8.peg.3 and 568816.8.peg.346 and 568816.8.peg.772 and 568816.8.peg.494

3. Protein biosynthesis
   → Protein biosynthesis  (cytosol)
   Genes: 568816.8.peg.858 and 568816.8.peg.2290 and 568816.8.peg.2289 and 568816.8.peg.2294 and 568816.8.peg.2304 and 568816.8.peg.159 and 568816.8.peg.942 and 568816.8.peg.2292 and 568816.8.peg.2302 and 568816.8.peg.2303 and 568816.8.peg.537 and 568816.8.peg.884 and 568816.8.peg.1046 and 568816.8.peg.968 and 568816.8.peg.2120 and 568816.8.peg.2310 and 568816.8.peg.2298 and 568816.8.peg.519 and 568816.8.peg.1595 and 568816.8.peg.2281 and 568816.8.peg.967 and 568816.8.peg.2123 and 568816.8.peg.890 and 568816.8.peg.775 and 568816.8.peg.2287 and 568816.8.peg.348 and 568816.8.peg.640 and 568816.8.peg.418 and 568816.8.peg.2301 and 568816.8.peg.419 and 568816.8.peg.2181 and 568816.8.peg.384 and 568816.8.peg.886 and 568816.8.peg.887 and 568816.8.peg.1609 and 568816.8.peg.228 and 568816.8.peg.2282 and 568816.8.peg.2305 and 568816.8.peg.1585 and 568816.8.peg.2128 and 568816.8.peg.157 and 568816.8.peg.2297 and 568816.8.peg.2296 and 568816.8.peg.819 and 568816.8.peg.2311 and 568816.8.peg.1016 and 568816.8.peg.2300 and 568816.8.peg.2295 and 568816.8.peg.2291 and 568816.8.peg.2122 and 568816.8.peg.2288 and (568816.8.peg.871 or 568816.8.peg.639) and 568816.8.peg.1177 and (568816.8.peg.941 or 568816.8.peg.416) and 568816.8.peg.558 and 568816.8.peg.2124 and 568816.8.peg.2182 and 568816.8.peg.2293 and 568816.8.peg.1563 and 568816.8.peg.2306 and 568816.8.peg.2299 and 568816.8.peg.897 and 568816.8.peg.2127 and 568816.8.peg.2280 and 568816.8.peg.2381 and 568816.8.peg.2180 and 568816.8.peg.766 and 568816.8.peg.2307 and 568816.8.peg.400 and 568816.8.peg.2283 and 568816.8.peg.2186 and 568816.8.peg.395 and 568816.8.peg.2278 and 568816.8.peg.2117

4. RNA transcription
   → RNA transcription  (cytosol)
   Genes: 568816.8.peg.314 and 568816.8.peg.2136 and 568816.8.peg.2422 and 568816.8.peg.2279 and 568816.8.peg.399 and 568816.8.peg.2109 and 568816.8.peg.1599 and 568816.8.peg.2110 and 568816.8.peg.1445 and 568816.8.peg.1571

Boundary reactions, cytosol, leaves the system: 4-Hydroxy-benzyl alcohol; S-Adenosyl-4-methylthio-2-oxobutanoate; glycolaldehyde; Sodium; Biotin; 5-Deoxyadenosine; [ThiS protein].

Boundary reactions, cytosol, both ways: Sulfur; Thiocarboxy-[ThiS protein].